Cardiolipin Biosynthesis CL(i-13:0/i-13:0/i-18:0/21:0) (SMP0383116)

Organism: Homo sapiens
Category: Metabolite Pathway / Metabolic

Summary
Cardiolipin (CL) is an important component of the inner mitochondrial membrane where it constitutes about 20% of the total lipid composition. It is essential for the optimal function of numerous enzymes that are involved in mitochondrial energy metabolism (Wikipedia). Cardiolipin biosynthesis occurs mainly in the mitochondria, but there also exists an alternative synthesis route for CDP-diacylglycerol that takes place in the endoplasmic reticulum. This second route may supplement this pathway. All membrane-localized enzymes are coloured dark green in the image. First, dihydroxyacetone phosphate (or glycerone phosphate) from glycolysis is used by the cytosolic enzyme glycerol-3-phosphate dehydrogenase [NAD(+)] to synthesize sn-glycerol 3-phosphate. Second, the mitochondrial outer membrane enzyme glycerol-3-phosphate acyltransferase esterifies an acyl-group to the sn-1 position of sn-glycerol 3-phosphate to form 1-acyl-sn-glycerol 3-phosphate (lysophosphatidic acid or LPA). Third, the enzyme 1-acyl-sn-glycerol-3-phosphate acyltransferase converts LPA into phosphatidic acid (PA or 1,2-diacyl-sn-glycerol 3-phosphate) by esterifying an acyl-group to the sn-2 position of the glycerol backbone. PA is then transferred to the inner mitochondrial membrane to continue cardiolipin synthesis. Fourth, magnesium-dependent phosphatidate cytidylyltransferase catalyzes the conversion of PA into CDP-diacylglycerol. Fifth, CDP-diacylglycerol--glycerol-3-phosphate 3-phosphatidyltransferase synthesizes phosphatidylglycerophosphate (PGP). Sixth, phosphatidylglycerophosphatase and protein-tyrosine phosphatase dephosphorylates PGP to form phosphatidylglycerol (PG). Last, cardiolipin synthase catalyzes the synthesis of cardiolipin by transferring a phosphatidyl group from a second CDP-diacylglycerol to PG. It requires a divalent metal cation cofactor.

Reactions among these elements
1. Dihydroxyacetone phosphate + NADH => Glycerol 3-phosphate + NAD; catalyst: Glycerol-3-phosphate dehydrogenase [NAD(+)], cytoplasmic (GPD1)
2. Isotridecanoyl-CoA + Glycerol 3-phosphate => Coenzyme A + LysoPA(i-13:0/0:0); catalyst: Glycerol-3-phosphate acyltransferase (GPAM)
3. LysoPA(i-13:0/0:0) + Isotridecanoyl-CoA => PA(i-13:0/i-13:0) + Coenzyme A; catalyst: 1-Acyl-sn-glycerol-3-phosphate acyltransferase epsilon (AGPAT5)
4. Cytidine triphosphate + PA(i-13:0/i-13:0) => Pyrophosphate + CDP-DG(i-13:0/i-13:0); catalyst: Phosphatidate cytidylyltransferase 2 (CDS2)
5. CDP-DG(i-13:0/i-13:0) + Glycerol 3-phosphate => PGP(i-13:0/i-13:0) + Cytidine monophosphate; catalyst: CDP-diacylglycerol--glycerol-3-phosphate 3-phosphatidyltransferase, mitochondrial (PGS1)

Proteins
Glycerol-3-phosphate dehydrogenase [NAD(+)], cytoplasmic (GPD1, P21695); 1-Acyl-sn-glycerol-3-phosphate acyltransferase epsilon (AGPAT5, Q9NUQ2); Phosphatidate cytidylyltransferase 2 (CDS2, O95674); CDP-diacylglycerol--glycerol-3-phosphate 3-phosphatidyltransferase, mitochondrial (PGS1, Q32NB8); Phosphatidylglycerophosphatase and protein-tyrosine phosphatase 1 (PTPMT1, Q8WUK0); Cardiolipin synthase (CRLS1, Q9UJA2); Glycerol-3-phosphate acyltransferase

Genes in the diagram
GPAM

Metabolites
CDP-DG(i-13:0/i-13:0); Coenzyme A; Cytidine monophosphate; Cytidine triphosphate; Dihydroxyacetone phosphate; Glycerol 3-phosphate; Hydrogen Ion; Isotridecanoyl-CoA; LysoPA(i-13:0/0:0); NAD; NADH; PA(i-13:0/i-13:0); PG(16:0/16:0); PGP(i-13:0/i-13:0); Phosphate; Pyrophosphate; Water

References
PMID 16678169, PMID 21173190, PMID 22409430, PMID 16460752, PMID 24549054, PMID 7772607, PMID 14702039, PMID 17974005